Leptolyngbya_sp.O-77 (paromita98/RECONSTRUCTION-OF-GENOME-SCALE-METABOLIC-MODEL): UDP-N-acetyl-D-galactosamine biosynthesis III
Organism: an organism or community that the file does not name
6 reactions and 2 genes.

1. D-glucose-6-phosphate aldose-ketose-isomerase (rxn00558_c0), EC 5.3.1.9
   D-glucose-6-phosphate ⇌ D-fructose-6-phosphate  (cytosol)
   Genes: NZ_AP017367_1_1253270_1251738
   KEGG R00771; MetaNetX MNXR106678

2. L-glutamine:D-fructose-6-phosphate isomerase (deaminating) (rxn00555_c0), EC 2.6.1.16, 5.3.1.19
   L-Glutamine + D-fructose-6-phosphate ⇌ L-Glutamate + D-Glucosamine phosphate  (cytosol)
   Genes: NZ_AP017367_1_1489362_1491260
   KEGG R00768; MetaNetX MNXR106675

3. L-glutamine:D-fructose-6-phosphate isomerase (deaminating) (rxn15064_c0), EC 2.6.1.16, 5.3.1.19
   L-Glutamine + 6-O-phosphonato-beta-D-fructofuranose ⇌ L-Glutamate + D-Glucosamine phosphate  (cytosol)
   Genes: NZ_AP017367_1_1489362_1491260

4. beta-D-Glucose 6-phosphate ketol-isomerase (rxn02380_c0), EC 5.3.1.9
   beta-D-Glucose 6-phosphate ⇌ D-fructose-6-phosphate  (cytosol)
   Genes: NZ_AP017367_1_1253270_1251738

5. alpha-D-Glucose 6-phosphate ketol-isomerase (rxn01977_c0), EC 5.3.1.9
   D-glucose-6-phosphate ⇌ beta-D-Glucose 6-phosphate  (cytosol)
   Genes: NZ_AP017367_1_1253270_1251738

6. alpha-D-Glucose 6-phosphate ketol-isomerase (rxn15364_c0), EC 5.3.1.9
   6-O-phosphonato-alpha-D-glucopyranose ⇌ 6-O-phosphonato-beta-D-fructofuranose  (cytosol)
   Genes: NZ_AP017367_1_1253270_1251738